One subsystem of P3_C1 (Mvgnu/glyclact), a genome-scale metabolic model of an organism or community that the file does not name: 3 reactions and 1 gene.
The model file names no subsystems; reactions are grouped by the subsystem or pathway that their identifiers have in BiGG, VMH, KEGG or MetaCyc, so a group may be only a fragment of its pathway.

1. A6PAG
   ATP + D-Galactose => ADP + D-Galactose 6-phosphate + H+  (cytosol)
   Genes: JPAIHIEJ_01664

2. A6PAG2
   ATP + Beta D-Galactose => ADP + D-Galactose 6-phosphate + H+  (cytosol)
   Genes: JPAIHIEJ_01664

3. D sorbitol dehydrogenase  D fructose producing, EC 1.1.1.14, 1.1.1.15
   NAD+ + D-Sorbitol => D-Fructose + H+ + NADH  (cytosol)

Subsystem: Fructose and mannose metabolism